Terpenoid backbone biosynthesis in an organism or community that the file does not name
Subsystem of SR_LR_Cellulose (itsamit/BovineGut), a genome-scale metabolic model of an organism or community that the file does not name. It holds 21 reactions and 17 genes.
The model file names no subsystems; reactions are grouped by the subsystem or pathway that their identifiers have in BiGG, VMH, KEGG or MetaCyc, so a group may be only a fragment of its pathway.

1. dimethyallyl diphosphate:NADP+ oxidoreductase, EC 1.17.1.2
   NADPH + 1-Hydroxy-2-methyl-2-butenyl 4-diphosphate + H+ => NADP + DMAPP + H2O  (c0sr)
   Genes: fig|6666666.1104745.peg.610

2. Dimethylallyl-diphosphate:isopentenyl-diphosphate, EC 2.5.1.1
   Isopentenyldiphosphate + DMAPP => Geranyldiphosphate + PPi + H+  (c0sr)
   Genes: unknown genes and (fig|6666666.1104745.peg.521)

3. Geranyl-diphosphate:isopentenyl-diphosphate geranyltrans-transferase, EC 2.5.1.10
   Isopentenyldiphosphate + Geranyldiphosphate => PPi + H+ + Farnesyldiphosphate  (c0sr)
   Genes: ((fig|6666666.1104745.peg.521) and unknown genes or fig|6666666.1104745.peg.521

4. trans trans Farnesyl diphosphate isopentenyl diphosphate farnesyltranstransferase, EC 2.5.1.29
   Isopentenyldiphosphate + Farnesyldiphosphate => Geranylgeranyl diphosphate + PPi + H+  (c0sr)
   Genes: fig|6666666.1104745.peg.30 or fig|6666666.1104745.peg.2654

5. Undecaprenyl diphosphate synthase, EC 2.5.1.31
   8 Isopentenyldiphosphate + Farnesyldiphosphate <=> Bactoprenyl diphosphate + 8 PPi + 8 H+  (c0sr)
   Genes: fig|6666666.1104745.peg.1134

6. 1-Deoxy-D-xylulose-5-phosphate isomeroreductase, EC 1.1.1.267
   2-C-methyl-D-erythritol4-phosphate + NADP <=> 1-deoxy-D-xylulose5-phosphate + NADPH + H+  (c0sr)
   Genes: fig|6666666.1104745.peg.1136

7. 1-hydroxy-2-methyl-2-(E)-butenyl 4-diphosphate reductase (dmpp), EC 1.17.1.2
   NADH + H+ + 1-Hydroxy-2-methyl-2-butenyl 4-diphosphate => H2O + NAD + DMAPP  (c0sr)
   Genes: fig|6666666.1104745.peg.610

8. isopentenyl diphosphate NAD plus oxidoreductase, EC 1.17.1.2
   NADH + H+ + 1-Hydroxy-2-methyl-2-butenyl 4-diphosphate => H2O + NAD + Isopentenyldiphosphate  (c0sr)
   Genes: fig|6666666.1104745.peg.610

9. CTP: 2-C-Methyl-D-erythritol 4-phosphate cytidylyltransferase, EC 2.7.7.60
   CTP + 2-C-methyl-D-erythritol4-phosphate <=> PPi + 4--cytidine5-diphospho-2-C-methyl-D-erythritol  (c0sr)
   Genes: fig|6666666.1104745.peg.717

10. ATP 4 Cytidine 5 diphospho 2 C methyl D erythritol 2 phosphotransferase, EC 2.7.1.148
   4--cytidine5-diphospho-2-C-methyl-D-erythritol + ATP <=> ADP + H+ + 2-phospho-4--cytidine5-diphospho-2-C-methyl-D-erythritol  (c0sr)
   Genes: fig|6666666.1104745.peg.895

11. 2 Phospho 4 cytidine 5 diphospho 2 C methyl D erythritol CMP lyase cyclizing, EC 4.6.1.12
   2-phospho-4--cytidine5-diphospho-2-C-methyl-D-erythritol <=> 2-C-methyl-D-erythritol2-4-cyclodiphosphate + CMP  (c0sr)
   Genes: fig|6666666.1104745.peg.716

12. isopentenyl-diphosphate:NAD(P)+ oxidoreductase, EC 1.17.1.2
   NADPH + H+ + 1-Hydroxy-2-methyl-2-butenyl 4-diphosphate => H2O + NADP + Isopentenyldiphosphate  (c0sr)
   Genes: fig|6666666.1104745.peg.610

13. ATP:(R)-mevalonate 5-phosphotransferase, EC 2.7.1.36
   Mevalonic acid + ATP <=> 5-phosphomevalonate + ADP + H+  (c0lr)
   Genes: fig|6666666.1104740.peg.1287 or fig|6666666.1104740.peg.108

14. ATP:(R)-5-phosphomevalonate phosphotransferase, EC 2.7.4.2
   ATP + H+ + 5-phosphomevalonate <=> ADP + 5-diphosphomevalonate  (c0lr)
   Genes: fig|6666666.1104740.peg.1285

15. ATP R 5 diphosphomevalonate carboxy lyase adding ATP isopentenyl diphosphate forming, EC 4.1.1.33
   5-diphosphomevalonate + ATP => ADP + Phosphate + CO2 + Isopentenyldiphosphate  (c0lr)
   Genes: fig|6666666.1104740.peg.1286

16. Isopentenyl-diphosphate delta3-delta2-isomerase, EC 5.3.3.2
   Isopentenyldiphosphate <=> DMAPP  (c0lr)
   Genes: fig|6666666.1104740.peg.1284

17. Dimethylallyl-diphosphate:isopentenyl-diphosphate, EC 2.5.1.1
   Isopentenyldiphosphate + DMAPP => Geranyldiphosphate + PPi + H+  (c0lr)
   Genes: (fig|6666666.1104740.peg.124) and unknown genes

18. Geranyl-diphosphate:isopentenyl-diphosphate geranyltrans-transferase, EC 2.5.1.10
   Isopentenyldiphosphate + Geranyldiphosphate => PPi + H+ + Farnesyldiphosphate  (c0lr)
   Genes: ((fig|6666666.1104740.peg.124) and unknown genes or fig|6666666.1104740.peg.124

19. Undecaprenyl diphosphate synthase, EC 2.5.1.31
   8 Isopentenyldiphosphate + Farnesyldiphosphate <=> Bactoprenyl diphosphate + 8 PPi + 8 H+  (c0lr)
   Genes: fig|6666666.1104740.peg.1239

20. 2E 6E farnesyl diphosphate isopentenyl diphosphate farnesyltranstransferase adding 3 isopentenyl units, EC 2.5.1.83
   Farnesyldiphosphate + 3 Isopentenyldiphosphate => 3 H+ + 3 PPi + all-trans-Hexaprenyl diphosphate  (c0lr)
   Genes: unknown gene

21. Mevalonate NAD plus oxidoreductase CoA acetylating, EC 1.1.1.88
   2 NAD + CoA + Mevalonic acid <=> 2 NADH + 2 H+ + HMG-CoA  (c0lr)
   Genes: fig|6666666.1104740.peg.2143